Cardiolipin Biosynthesis CL(18:0/18:4(6Z,9Z,12Z,15Z)/18:4(6Z,9Z,12Z,15Z)/14:0) (SMP0650784)

Organism: Rattus norvegicus
Category: Metabolite Pathway / Metabolic
Propagated by homology from SMP0212877

Summary
Cardiolipin (CL) is an important component of the inner mitochondrial membrane where it constitutes about 20% of the total lipid composition. It is essential for the optimal function of numerous enzymes that are involved in mitochondrial energy metabolism (Wikipedia). Cardiolipin biosynthesis occurs mainly in the mitochondria, but there also exists an alternative synthesis route for CDP-diacylglycerol that takes place in the endoplasmic reticulum. This second route may supplement this pathway. All membrane-localized enzymes are coloured dark green in the image. First, dihydroxyacetone phosphate (or glycerone phosphate) from glycolysis is used by the cytosolic enzyme glycerol-3-phosphate dehydrogenase [NAD(+)] to synthesize sn-glycerol 3-phosphate. Second, the mitochondrial outer membrane enzyme glycerol-3-phosphate acyltransferase esterifies an acyl-group to the sn-1 position of sn-glycerol 3-phosphate to form 1-acyl-sn-glycerol 3-phosphate (lysophosphatidic acid or LPA). Third, the enzyme 1-acyl-sn-glycerol-3-phosphate acyltransferase converts LPA into phosphatidic acid (PA or 1,2-diacyl-sn-glycerol 3-phosphate) by esterifying an acyl-group to the sn-2 position of the glycerol backbone. PA is then transferred to the inner mitochondrial membrane to continue cardiolipin synthesis. Fourth, magnesium-dependent phosphatidate cytidylyltransferase catalyzes the conversion of PA into CDP-diacylglycerol. Fifth, CDP-diacylglycerol--glycerol-3-phosphate 3-phosphatidyltransferase synthesizes phosphatidylglycerophosphate (PGP). Sixth, phosphatidylglycerophosphatase and protein-tyrosine phosphatase dephosphorylates PGP to form phosphatidylglycerol (PG). Last, cardiolipin synthase catalyzes the synthesis of cardiolipin by transferring a phosphatidyl group from a second CDP-diacylglycerol to PG. It requires a divalent metal cation cofactor.

References
PMID 15057822, PMID 22673903, PMID 15489334, PMID 15632090